Pathway: Pentose and glucuronate interconversions - Erythrobacter sp. JK5
KEGG pathway eryt00040
Organism: Erythrobacter sp. JK5 (Prokaryotes > Bacteria > Alphaproteobacteria > Erythrobacter)
The steps and any description are KEGG's general ones. This genome's genes are matched to them by orthology.
Class: Metabolism > Carbohydrate metabolism

Reactions:
* UDP-glucose <=> UDP-glucuronate. UDP-glucose + H2O + 2 NAD+ <=> UDP-glucuronate + 2 NADH + 2 H+ (R00286, EC 1.1.1.22). Catalysed by UDPglucose 6-dehydrogenase: KDC96_09390.
* D-Glucose 1-phosphate => UDP-glucose. UTP + D-Glucose 1-phosphate <=> Diphosphate + UDP-glucose (R00289, EC 2.7.7.9). Catalysed by UTP--glucose-1-phosphate uridylyltransferase: KDC96_12165.
* D-Xylose => D-Xylonolactone. D-Xylose + NAD+ <=> D-Xylonolactone + NADH + H+ (R01429, EC 1.1.1.175). Catalysed by D-xylose 1-dehydrogenase: KDC96_00665.
* D-Xylonolactone <=> D-Xylonate. D-Xylonolactone + H2O <=> D-Xylonate (R02427, EC 3.1.1.110). Catalysed by xylono-1,5-lactonase: KDC96_00660.
* D-Xylonate <=> 2-Dehydro-3-deoxy-D-xylonate. D-Xylonate <=> 2-Dehydro-3-deoxy-D-xylonate + H2O (R02429, EC 4.2.1.82). Catalysed by xylonate dehydratase: KDC96_00655.
* 2,5-Dioxopentanoate => 2-Oxoglutarate. 2,5-Dioxopentanoate + NADP+ + H2O <=> 2-Oxoglutarate + NADPH + H+ (R00264, EC 1.2.1.26). Catalysed by 2,5-dioxopentanoate dehydrogenase: KDC96_00605.
* 4-Deoxy-L-threo-hex-4-enopyranuronate <=> 5-Dehydro-4-deoxy-D-glucuronate (R13196, EC 4.2.99.25). Catalysed by unsaturated pyranuronate lyase: KDC96_01615.
* D-Ribulose 5-phosphate <=> D-Xylulose 5-phosphate (R01529, EC 5.1.3.1). Catalysed by ribulose-phosphate 3-epimerase: KDC96_12410.
